# Cardiolipin Biosynthesis CL(i-13:0/a-25:0/i-15:0/i-15:0) (SMP0056732, PW057650)

Organism: Homo sapiens
Category: Disease

## Summary
Cardiolipin (CL) is an important component of the inner mitochondrial membrane where it constitutes about 20% of the total lipid composition. It is essential for the optimal function of numerous enzymes that are involved in mitochondrial energy metabolism. (Wikipedia) Cardiolipin biosynthesis occurs mainly in the mitochondria, but there also exists an alternative synthesis route for CDP-diacylglycerol that takes place in the endoplasmic reticulum. This second route may supplement this pathway. All membrane-localized enzymes are coloured dark green in the image. First, dihydroxyacetone phosphate (or glycerone phosphate) from glycolysis is used by the cytosolic enzyme glycerol-3-phosphate dehydrogenase [NAD(+)] to synthesize sn-glycerol 3-phosphate. Second, the mitochondrial outer membrane enzyme glycerol-3-phosphate acyltransferase esterifies an acyl-group to the sn-1 position of sn-glycerol 3-phosphate to form 1-acyl-sn-glycerol 3-phosphate (lysophosphatidic acid or LPA). Third, the enzyme 1-acyl-sn-glycerol-3-phosphate acyltransferase converts LPA into phosphatidic acid (PA or 1,2-diacyl-sn-glycerol 3-phosphate) by esterifying an acyl-group to the sn-2 position of the glycerol backbone. PA is then transferred to the inner mitochondrial membrane to continue cardiolipin synthesis. Fourth, magnesium-dependent phosphatidate cytidylyltransferase catalyzes the conversion of PA into CDP-diacylglycerol. Fifth, CDP-diacylglycerol--glycerol-3-phosphate 3-phosphatidyltransferase synthesizes phosphatidylglycerophosphate (PGP). Sixth, phosphatidylglycerophosphatase and protein-tyrosine phosphatase dephosphorylates PGP to form phosphatidylglycerol (PG). Last, cardiolipin synthase catalyzes the synthesis of cardiolipin by transferring a phosphatidyl group from a second CDP-diacylglycerol to PG. It requires a divalent metal cation cofactor. Newly synthesized cardiolipins undergo remodeling, a process carried out by the enzyme tafazzin. A mutated tafazzin gene disrupts this post-synthetic remodeling and causes Barth syndrome (BTHS), an X-linked human disease (PMID: 16973164). BTHS patients seem to lack acyl specificity and consequently, many potential cardiolipin species can exist (PMID: 16226238).

## Proteins
Phosphatidate cytidylyltransferase 2 (CDS2, O95674); Cardiolipin synthase (CRLS1, Q9UJA2); CDP-diacylglycerol--glycerol-3-phosphate 3-phosphatidyltransferase, mitochondrial (PGS1, Q32NB8); Glycerol-3-phosphate acyltransferase 1, mitochondrial (GPAM, Q9HCL2); Glycerol-3-phosphate dehydrogenase [NAD(+)], cytoplasmic (GPD1, P21695); Phosphatidylglycerophosphatase and protein-tyrosine phosphatase 1 (PTPMT1, Q8WUK0); 1-acyl-sn-glycerol-3-phosphate acyltransferase epsilon (AGPAT5, Q9NUQ2)

## Metabolites
Anteisopentacosanoyl-CoA; CDP-DG(i-13:0/a-25:0); CDP-DG(i-15:0/i-15:0); CL(i-13:0/a-25:0/i-15:0/i-15:0); Coenzyme A; Cytidine monophosphate; Cytidine triphosphate; Dihydroxyacetone phosphate; Glycerol 3-phosphate; Hydrogen Ion; Isotridecanoyl-CoA; LPA(i-13:0/0:0); NAD; NADH; PA(i-13:0/a-25:0); PG(i-13:0/a-25:0); PGP(i-13:0/a-25:0); Phosphate; Pyrophosphate; Water

## Reactions
1. NADH + Dihydroxyacetone phosphate + Hydrogen Ion => NAD + Glycerol 3-phosphate; catalysed by Glycerol-3-phosphate dehydrogenase [NAD(+)], cytoplasmic (GPD1)
2. Isotridecanoyl-CoA + Glycerol 3-phosphate => Coenzyme A + LPA(i-13:0/0:0); catalysed by Glycerol-3-phosphate acyltransferase 1, mitochondrial (GPAM)
3. LPA(i-13:0/0:0) + Anteisopentacosanoyl-CoA => Coenzyme A + PA(i-13:0/a-25:0); catalysed by 1-acyl-sn-glycerol-3-phosphate acyltransferase epsilon (AGPAT5)
4. Cytidine triphosphate + PA(i-13:0/a-25:0) => CDP-DG(i-13:0/a-25:0) + Pyrophosphate; catalysed by Phosphatidate cytidylyltransferase 2 (CDS2); EC 2.7.7.41
5. CDP-DG(i-13:0/a-25:0) + Glycerol 3-phosphate => Cytidine monophosphate + PGP(i-13:0/a-25:0); catalysed by CDP-diacylglycerol--glycerol-3-phosphate 3-phosphatidyltransferase, mitochondrial (PGS1); EC 2.7.8.5
6. Water + PGP(i-13:0/a-25:0) => PG(i-13:0/a-25:0) + Phosphate; catalysed by Phosphatidylglycerophosphatase and protein-tyrosine phosphatase 1 (PTPMT1)
7. PG(i-13:0/a-25:0) + CDP-DG(i-15:0/i-15:0) => Cytidine monophosphate + CL(i-13:0/a-25:0/i-15:0/i-15:0); catalysed by Cardiolipin synthase (CRLS1)

## Linked pathways
Glycolysis via Dihydroxyacetone phosphate

## References
PMID 16678169, PMID 21173190, PMID 22409430, PMID 18238778, PMID 16460752, PMID 24549054, PMID 7772607, PMID 14702039, PMID 17974005